One subsystem of 1650663.0 (lanl/friendlyNets), a genome-scale metabolic model of Allofournierella massiliensis: 4 reactions and 8 genes.
The model file names no subsystems; reactions are grouped by the subsystem or pathway that their identifiers have in BiGG, VMH, KEGG or MetaCyc, so a group may be only a fragment of its pathway.

1. propanoyl-CoA:formate C-propanoyltransferase, EC 2.3.1.-, 2.3.1.54
   2-Oxobutyrate + CoA <=> Formate + Propionyl-CoA  (cytosol)
   Genes: WP_242868361.1 or pflB or WP_058964566.1

2. glycerone-phosphate phosphate-lyase (methylglyoxal-forming), EC 4.2.3.3
   Glycerone-phosphate => 2-Oxopropanal + Phosphate  (cytosol)
   Genes: ACESYO_RS01485

3. Propane-1,2-diol:NAD+ oxidoreductase, EC 1.1.1.77
   1,2-Propanediol + NAD <=> L-Lactaldehyde + NADH + H+  (cytosol)
   Genes: WP_058965263.1

4. Propane-1,3-diol:NAD+ 1-oxidoreductase, EC 1.1.1.1, 1.1.1.202
   Propanal + NADH + H+ <=> Optal + NAD  (cytosol)
   Genes: WP_058964447.1 or WP_058965099.1 or adhE

Subsystem: Propanoate metabolism